ethanol degradation II in Phenylobacterium zucineum
Subsystem of Phenylobacterium-zucineum (paromita98/RECONSTRUCTION-OF-GENOME-SCALE-METABOLIC-MODEL), a genome-scale metabolic model of Phenylobacterium zucineum. It holds 43 reactions and 9 genes.

1. 2,5-dioxopentanoate:NADP+ 5-oxidoreductase, EC 1.2.1.3, 1.1.1.70
   H2O + NADP + 2,5-Dioxopentanoate <=> 2 H+ + 2-Oxoglutarate + NADPH  (cytosol)
   Genes: NC_011144_1_1133377_1131989 or NC_011144_1_1842043_1843404 or NC_011144_1_2233759_2232326 or NC_011144_1_2827533_2826115 or NC_011144_1_3263137_3261725

2. Ethanol:NAD+ oxidoreductase, EC 1.1.1.1
   NAD + Ethanol <=> H+ + NADH + Acetaldehyde  (cytosol)

3. Acetaldehyde:NAD+ oxidoreductase, EC 1.2.1.3, 1.1.1.70
   H2O + NAD + Acetaldehyde => 2 H+ + NADH + Acetate  (cytosol)
   Genes: NC_011144_1_1133377_1131989 or NC_011144_1_1842034_1843413 or NC_011144_1_2233684_2232263 or NC_011144_1_2827533_2826115 or NC_011144_1_3263137_3261725

4. Acetate:CoA ligase (AMP-forming), EC 6.2.1.1
   ATP + CoA + Acetate => H+ + AMP + PPi + Acetyl-CoA  (cytosol)
   Genes: NC_011144_1_3239391_3241313 or NC_011144_1_3860607_3862535

5. ATP:acetate adenylyltransferase, EC 6.2.1.1
   ATP + Acetate => PPi + Acetyl adenylate  (cytosol)
   Genes: NC_011144_1_3239391_3241313 or NC_011144_1_3860607_3862535

6. acetyl adenylate:CoA acetyltransferase, EC 6.2.1.1
   CoA + Acetyl adenylate => H+ + AMP + Acetyl-CoA  (cytosol)
   Genes: NC_011144_1_3239391_3241313 or NC_011144_1_3860607_3862535

7. 3-aminopropanal:NAD+ oxidoreductase, EC 1.2.1.3, 1.1.1.70
   2 H+ + NADH + beta-Alanine <=> H2O + NAD + 3-Aminopropanal  (cytosol)
   Genes: NC_011144_1_1133377_1131989 or NC_011144_1_1842034_1843413 or NC_011144_1_2233684_2232263 or NC_011144_1_2827533_2826115 or NC_011144_1_3263137_3261725

8. Glycerol:NAD+ oxidoreductase, EC 1.1.1.1
   NAD + Glycerol <=> H+ + NADH + D-Glyceraldehyde  (cytosol)

9. D-Glyceraldehyde:NAD+ oxidoreductase, EC 1.2.1.3, 1.1.1.70
   H2O + NAD + D-Glyceraldehyde => 2 H+ + NADH + Glycerate  (cytosol)
   Genes: NC_011144_1_1133377_1131989 or NC_011144_1_1842043_1843404 or NC_011144_1_2233759_2232326 or NC_011144_1_2827533_2826115 or NC_011144_1_3263137_3261725

10. 4-Aminobutyraldehyde:NAD+ oxidoreductase, EC 1.2.1.3, 1.1.1.70
   H2O + NADP + 4-Aminobutanal => 2 H+ + NADPH + GABA  (cytosol)
   Genes: NC_011144_1_1133377_1131989 or NC_011144_1_1842043_1843404 or NC_011144_1_2233759_2232326 or NC_011144_1_2827533_2826115 or NC_011144_1_3263137_3261725

11. Retinol:NAD+ oxidoreductase, EC 1.1.1.1
   NAD + Retinol <=> H+ + NADH + Retinal  (cytosol)

12. Propane-1,3-diol:NAD+ 1-oxidoreductase, EC 1.1.1.1
   H+ + NADH + Propanal <=> NAD + Optal  (cytosol)

13. 4-aminobutanal:NAD+ 1-oxidoreductase, EC 1.2.1.3, 1.1.1.70
   H2O + NAD + 4-Aminobutanal => 2 H+ + NADH + GABA  (cytosol)
   Genes: NC_011144_1_1133377_1131989 or NC_011144_1_1842043_1843404 or NC_011144_1_2233759_2232326 or NC_011144_1_2827533_2826115 or NC_011144_1_3263137_3261725

14. Phenylethylalcohol:NAD+ oxidoreductase, EC 1.1.1.1
   NAD + 2-phenylethanol <=> H+ + NADH + alpha-Tolualdehyde  (cytosol)

15. Indole-3-acetaldehyde:NAD+ oxidoreductase, EC 1.2.1.3, 1.1.1.70
   H2O + NAD + Indoleacetaldehyde <=> 2 H+ + NADH + Indoleacetate  (cytosol)
   Genes: NC_011144_1_1133377_1131989 or NC_011144_1_1842043_1843404 or NC_011144_1_2233759_2232326 or NC_011144_1_2827533_2826115 or NC_011144_1_3263137_3261725

16. 2-Propyn-1-al:NAD+ oxidoreductase, EC 1.2.1.3, 1.1.1.70
   H2O + NAD + 2-Propyn-1-al <=> 2 H+ + NADH + Propynoate  (cytosol)
   Genes: NC_011144_1_1133377_1131989 or NC_011144_1_1842043_1843404 or NC_011144_1_2233759_2232326 or NC_011144_1_2827533_2826115 or NC_011144_1_3263137_3261725

17. D-Glucuronolactone:NAD+ oxidoreductase, EC 1.2.1.3, 1.1.1.70
   2 H2O + NAD + Glucurone => 3 H+ + NADH + D-Glucarate  (cytosol)
   Genes: NC_011144_1_1133377_1131989 or NC_011144_1_1842043_1843404 or NC_011144_1_2233759_2232326 or NC_011144_1_2827533_2826115 or NC_011144_1_3263137_3261725

18. 4-Trimethylammoniobutanal:NAD+ 1-oxidoreductase, EC 1.2.1.3, 1.1.1.70
   H2O + NAD + 4-Trimethylammoniobutanal <=> 2 H+ + NADH + gamma-butyrobetaine  (cytosol)
   Genes: NC_011144_1_1133377_1131989 or NC_011144_1_1842043_1843404 or NC_011144_1_2233759_2232326 or NC_011144_1_2827533_2826115 or NC_011144_1_3263137_3261725

19. 3,4-Dihydroxyphenylacetaldehyde:NAD+ oxidoreductase, EC 1.2.1.3, 1.1.1.70
   H2O + NAD + Protocatechuatealdehyde <=> 2 H+ + NADH + Homoprotocatechuate  (cytosol)
   Genes: NC_011144_1_1133377_1131989 or NC_011144_1_1842034_1843413 or NC_011144_1_2233684_2232263 or NC_011144_1_2827533_2826115 or NC_011144_1_3263137_3261725

20. (S)-Methylmalonate semialdehyde:NAD+ oxidoreductase, EC 1.2.1.3, 1.1.1.70
   H2O + NAD + 3-Oxo-2-methylpropanoate <=> 2 H+ + NADH + Methylmalonate  (cytosol)
   Genes: NC_011144_1_1133377_1131989 or NC_011144_1_1842043_1843404 or NC_011144_1_2233759_2232326 or NC_011144_1_2827533_2826115 or NC_011144_1_3263137_3261725

21. Imidazole acetaldehyde:NAD+ oxidoreductase, EC 1.2.1.3, 1.1.1.70
   H2O + NAD + Imidazole acetaldehyde <=> 2 H+ + NADH + 4-Imidazoleacetate  (cytosol)
   Genes: NC_011144_1_1133377_1131989 or NC_011144_1_1842043_1843404 or NC_011144_1_2233759_2232326 or NC_011144_1_2827533_2826115 or NC_011144_1_3263137_3261725

22. 4-Hydroxyphenylethanol:NAD+ oxidoreductase, EC 1.1.1.1
   NAD + Tyrosol <=> H+ + NADH + 4-Hydroxyphenylacetaldehyde  (cytosol)

23. rxn03282, EC 1.1.1.1
   NAD + 5beta-Cholestane-3alpha,7alpha,26-triol <=> H+ + NADH + 3alpha,7alpha-Dihydroxy-5beta-cholestan-26-al  (cytosol)

24. 3alpha,7alpha-Dihydroxy-5beta-cholestan-26-al:NAD+ oxidoreductase, EC 1.2.1.3, 1.1.1.70
   H2O + NAD + 3alpha,7alpha-Dihydroxy-5beta-cholestan-26-al <=> 2 H+ + NADH + 3alpha,7alpha-Dihydroxy-5beta-cholestanate  (cytosol)
   Genes: NC_011144_1_1133377_1131989 or NC_011144_1_1842043_1843404 or NC_011144_1_2233759_2232326 or NC_011144_1_2827533_2826115 or NC_011144_1_3263137_3261725

25. 3,4-Dihydroxyphenylethyleneglycol:NAD+ oxidoreductase, EC 1.1.1.1
   NAD + 3,4-Dihydroxyphenylethyleneglycol <=> H+ + NADH + 3,4-Dihydroxymandelaldehyde  (cytosol)

26. 3,4-Dihydroxymandelaldehyde:NAD+ oxidoreductase, EC 1.2.1.3, 1.1.1.70
   H2O + NAD + 3,4-Dihydroxymandelaldehyde <=> 2 H+ + NADH + Dihydroxymandelic acid  (cytosol)
   Genes: NC_011144_1_1133377_1131989 or NC_011144_1_1842034_1843413 or NC_011144_1_2233684_2232263 or NC_011144_1_2827533_2826115 or NC_011144_1_3263137_3261725

27. 3-Methoxy-4-hydroxyphenylglycolaldehyde:NAD+ oxidoreductase, EC 1.2.1.3, 1.1.1.70
   H2O + NAD + 3-Methoxy-4-hydroxyphenylglycolaldehyde <=> 2 H+ + NADH + Vanillylmandelic acid  (cytosol)
   Genes: NC_011144_1_1133377_1131989 or NC_011144_1_1842034_1843413 or NC_011144_1_2233684_2232263 or NC_011144_1_2827533_2826115 or NC_011144_1_3263137_3261725

28. 5-Hydroxyindoleacetaldehyde:NAD+ oxidoreductase, EC 1.2.1.3, 1.1.1.70
   H2O + NAD + 5-Hydroxyindoleacetaldehyde <=> 2 H+ + NADH + 5-Hydroxyindoleacetate  (cytosol)
   Genes: NC_011144_1_1133377_1131989 or NC_011144_1_1842043_1843404 or NC_011144_1_2233759_2232326 or NC_011144_1_2827533_2826115 or NC_011144_1_3263137_3261725

29. N4-Acetylaminobutanal:NAD+ oxidoreductase, EC 1.2.1.3, 1.1.1.70
   H2O + NAD + N4-Acetylaminobutanal <=> 2 H+ + NADH + 4-Acetamidobutanoate  (cytosol)
   Genes: NC_011144_1_1133377_1131989 or NC_011144_1_1842043_1843404 or NC_011144_1_2233759_2232326 or NC_011144_1_2827533_2826115 or NC_011144_1_3263137_3261725

30. Chloroacetaldehyde:NAD+ oxidoreductase, EC 1.2.1.3, 1.1.1.70
   H2O + NAD + 2-Chloroethanal <=> 2 H+ + NADH + Chloroacetic acid  (cytosol)
   Genes: NC_011144_1_1133377_1131989 or NC_011144_1_1842043_1843404 or NC_011144_1_2233759_2232326 or NC_011144_1_2827533_2826115 or NC_011144_1_3263137_3261725

31. 3-Methylbutanol:NAD(P) oxidoreductase, EC 1.1.1.1
   NAD + Isoamyl alcohol <=> H+ + NADH + 3-Methylbutanal  (cytosol)

32. Aldehyde:NAD+ oxidoreductase, EC 1.2.1.3, 1.1.1.70
   H2O + NAD + Perillaldehyde <=> 2 H+ + NADH + Perillic acid  (cytosol)
   Genes: NC_011144_1_1133377_1131989 or NC_011144_1_1842043_1843404 or NC_011144_1_2233759_2232326 or NC_011144_1_2827533_2826115 or NC_011144_1_3263137_3261725

33. 1-hydroxymethylnaphthalene:NAD+ oxidoreductase, EC 1.1.1.1
   NAD + 1-Naphthalenemethanol <=> H+ + NADH + 1-Naphthaldehyde  (cytosol)

34. (2-naphthyl)methanol:NAD+ oxidoreductase, EC 1.1.1.1
   NAD + (2-Naphthyl)methanol <=> H+ + NADH + 2-Naphthaldehyde  (cytosol)

35. Trichloroethanol:NAD+ oxidoreductase, EC 1.1.1.1
   H+ + NADH + Chloral hydrate => H2O + NAD + Trichloroethanol  (cytosol)

36. 1-octanal dehydrogenase (NAD+), EC 1.2.1.3, 1.1.1.70
   H2O + NAD + octanal <=> 2 H+ + NADH + octanoate  (cytosol)
   Genes: NC_011144_1_1133377_1131989 or NC_011144_1_1842043_1843404 or NC_011144_1_2233759_2232326 or NC_011144_1_2827533_2826115 or NC_011144_1_3263137_3261725

37. fatty aldehyde dehydrogenase, EC 1.2.1.3, 1.1.1.70
   H2O + NAD + 1-Octanal <=> 2 H+ + NADH + octanoate  (cytosol)
   Genes: NC_011144_1_1133377_1131989 or NC_011144_1_1842043_1843404 or NC_011144_1_2233759_2232326 or NC_011144_1_2827533_2826115 or NC_011144_1_3263137_3261725

38. alcophosphamide:NAD+ oxidoreductase, EC 1.1.1.1
   H+ + NADH + Aldophosphamide <=> NAD + Alcophosphamide  (cytosol)

39. 2-phenyl-1,3-propanediol monocarbamate:NAD+ oxidoreductase, EC 1.1.1.1
   NAD + 2-Phenyl-1,3-propanediol monocarbamate <=> H+ + NADH + 3-Carbamoyl-2-phenylpropionaldehyde  (cytosol)

40. 4-hydroxy-5-phenyltetrahydro-1,3-oxazin-2-one:NAD+ oxidoreductase, EC 1.1.1.1
   NAD + 4-Hydroxy-5-phenyltetrahydro-1,3-oxazin-2-one <=> H+ + NADH + 5-Phenyl-1,3-oxazinane-2,4-dione  (cytosol)

41. trans-3-Chloro-2-propene-1-ol:NAD+ oxidoreductase, EC 1.1.1.1
   NAD + trans-3-Chloro-2-propene-1-ol <=> H+ + NADH + 3-Chloroallyl aldehyde  (cytosol)

42. cis-3-Chloro-2-propene-1-ol:NAD+ oxidoreductase, EC 1.1.1.1
   NAD + cis-3-Chloro-2-propene-1-ol <=> H+ + NADH + cis-3-Chloroallyl aldehyde  (cytosol)

43. 3-Butyn-1-al:NAD+ oxidoreductase, EC 1.2.1.3, 1.1.1.70
   H2O + NAD + 3-Butyn-1-al <=> 2 H+ + NADH + 3-Butynoate  (cytosol)
   Genes: NC_011144_1_1133377_1131989 or NC_011144_1_1842043_1843404 or NC_011144_1_2233759_2232326 or NC_011144_1_2827533_2826115 or NC_011144_1_3263137_3261725